Cardiolipin Biosynthesis CL(16:0/i-20:0/21:0/i-21:0) (SMP0283468)

Organism: Mus musculus
Category: Metabolite Pathway / Metabolic

Reactions among these elements:
1. Dihydroxyacetone phosphate + NADH => Glycerol 3-phosphate + NAD; catalysed by Glycerol-3-phosphate dehydrogenase [NAD(+)], cytoplasmic (Gpd1)

Proteins:
Glycerol-3-phosphate dehydrogenase [NAD(+)], cytoplasmic (Gpd1, P13707); Glycerol-3-phosphate dehydrogenase [NAD(+)], cytoplasmic (Gpd1, Q5DTS5); 1-Acyl-sn-glycerol-3-phosphate acyltransferase epsilon (Agpat5, Q9D1E8); 1-acyl-sn-glycerol-3-phosphate acyltransferase epsilon (Agpat5, Q8CGN6); Phosphatidate cytidylyltransferase 2 (Cds2, Q99L43); Phosphatidate cytidylyltransferase 2 (Cds2, Q6NSU1); CDP-diacylglycerol--glycerol-3-phosphate 3-phosphatidyltransferase, mitochondrial (Pgs1, Q8BHF7); CDP-diacylglycerol--glycerol-3-phosphate 3-phosphatidyltransferase, mitochondrial (Pgs1, Q8R4R7); Phosphatidylglycerophosphatase and protein-tyrosine phosphatase 1 (Ptpmt1, Q66GT5); Phosphatidylglycerophosphatase and protein-tyrosine phosphatase 1 (Ptpmt1, Q9D622); Glycerol-3-phosphate acyltransferase

Genes in the diagram:
Gpam

Metabolites:
Coenzyme A; Cytidine monophosphate; Cytidine triphosphate; Dihydroxyacetone phosphate; Glycerol 3-phosphate; Hydrogen Ion; Isoeicosanoyl-CoA; LysoPA(16:0/0:0); NAD; NADH; PG(16:0/16:0); Phosphate; Pyrophosphate; Water

Summary:
Cardiolipin (CL) is an important component of the inner mitochondrial membrane where it constitutes about 20% of the total lipid composition. It is essential for the optimal function of numerous enzymes that are involved in mitochondrial energy metabolism (Wikipedia). Cardiolipin biosynthesis occurs mainly in the mitochondria, but there also exists an alternative synthesis route for CDP-diacylglycerol that takes place in the endoplasmic reticulum. This second route may supplement this pathway. All membrane-localized enzymes are coloured dark green in the image. First, dihydroxyacetone phosphate (or glycerone phosphate) from glycolysis is used by the cytosolic enzyme glycerol-3-phosphate dehydrogenase [NAD(+)] to synthesize sn-glycerol 3-phosphate. Second, the mitochondrial outer membrane enzyme glycerol-3-phosphate acyltransferase esterifies an acyl-group to the sn-1 position of sn-glycerol 3-phosphate to form 1-acyl-sn-glycerol 3-phosphate (lysophosphatidic acid or LPA). Third, the enzyme 1-acyl-sn-glycerol-3-phosphate acyltransferase converts LPA into phosphatidic acid (PA or 1,2-diacyl-sn-glycerol 3-phosphate) by esterifying an acyl-group to the sn-2 position of the glycerol backbone. PA is then transferred to the inner mitochondrial membrane to continue cardiolipin synthesis. Fourth, magnesium-dependent phosphatidate cytidylyltransferase catalyzes the conversion of PA into CDP-diacylglycerol. Fifth, CDP-diacylglycerol--glycerol-3-phosphate 3-phosphatidyltransferase synthesizes phosphatidylglycerophosphate (PGP). Sixth, phosphatidylglycerophosphatase and protein-tyrosine phosphatase dephosphorylates PGP to form phosphatidylglycerol (PG). Last, cardiolipin synthase catalyzes the synthesis of cardiolipin by transferring a phosphatidyl group from a second CDP-diacylglycerol to PG. It requires a divalent metal cation cofactor.

References:
PMID 3027100, PMID 3755721, PMID 3015943, PMID 1721057, PMID 16682971, PMID 16141072